AGORA2 Helicobacter pylori NQ4216: Respiration
Organism: Helicobacter pylori NQ4216
6 reactions and 6 genes.
Reactions are grouped by the subsystem they have in other AGORA2 strains.

1. ATP synthase (four protons for one ATP), periplasmatic
   ADP [cytoplasm] + 4 H+ [periplasm] + phosphate [cytoplasm] => ATP [cytoplasm] + H2O [cytoplasm] + 3 H+ [cytoplasm]

2. cytochrome-c oxidase (2 protons), EC 1.9.3.1
   2 Ferrocytochrome C + 2 H+ + 0.5 O2 => 2 Ferricytochrome c + H2O  (cytoplasm)
   Genes: AYS48_RS01645 or AYS48_RS01640 or AYS48_RS01635 or AYS48_RS01630

3. Cytochrome oxidase, proton pump (Menaquinol), periplasmatic
   4 H+ [cytoplasm] + Menaquinol 8 [cytoplasm] + 0.5 O2 [cytoplasm] => H2O [cytoplasm] + 4 H+ [periplasm] + Menaquinone 8 [cytoplasm]

4. Fe2 NAD oxidoreductase
   2 Fe2+ + H+ + NAD+ <=> 2 Fe3+ + NADH  (cytoplasm)
   Genes: AYS48_RS02140

5. flavin reductase (NAD), EC 1.5.1.36, 1.5.1.41
   H+ + NADH + Riboflavin => NAD+ + Reduced riboflavin  (cytoplasm)
   Genes: AYS48_RS04370

6. NADH dehydrogenase (ubiquinone-8 & 3.5 protons), periplasmatic
   4.5 H+ [cytoplasm] + NADH [cytoplasm] + Ubiquinone-8 [cytoplasm] => 3.5 H+ [periplasm] + NAD+ [cytoplasm] + Ubiquinol-8 [cytoplasm]